bin_219 (David-Lee86/min-com-choc): L-proline biosynthesis I
Organism: an organism or community that the file does not name
4 reactions and 3 genes.

- H+ + H2O + (S)-1-pyrroline-5-carboxylate ⇌ L-glutamate-5-semialdehyde in the cytosol. L-glutamate 5-semialdehyde dehydratase (spontaneous), no gene assigned.
- L-glutamate + ATP → γ-L-glutamyl 5-phosphate + ADP in the cytosol. ATP:L-glutamate 5-phosphotransferase, encoded by bin_219_contig41_24331_25467_+.
- γ-L-glutamyl 5-phosphate + NADPH + H+ → L-glutamate-5-semialdehyde + phosphate + NADP+ in the cytosol. L-Glutamate-5-semialdehyde:NADP+ 5-oxidoreductase (phosphorylationg), encoded by bin_219_contig44_62601_63818_+.
- (S)-1-pyrroline-5-carboxylate + NAD(P)H + 2 H+ → L-proline + NAD(P)+ in the cytosol. L-Proline:NAD+ 5-oxidoreductase, encoded by bin_219_contig44_48144_48845_-.